Pseudomonas_E_yamanorum_MAG_02__testmultiplegenomes_RAST_fbamodel_SEED_model (TheMEMOLab/SalmonMicrobialGenomeAtlas_SMGA): Starch and sucrose metabolism
Organism: an organism or community that the file does not name
3 reactions and 3 genes.
The model file names no subsystems; reactions are grouped by the subsystem or pathway that their identifiers have in BiGG, VMH, KEGG or MetaCyc, so a group may be only a fragment of its pathway.

1. Maltose phosphate 1 beta D glucosyltransferase, EC 2.4.1.8
   Phosphate + Maltose <=> D-Glucose + beta-D-Glucose 1-phosphate  (cytosol_0)
   Genes: Pseudomonas_E_yamanorum_MAG_02__testmultiplegenomes.RAST.CDS.1507

2. alpha,alpha-Trehalose-6-phosphate phosphoglucohydrolase, EC 3.2.1.122, 3.2.1.93
   H2O + Trehalose 6-phosphate <=> D-Glucose + D-glucose-6-phosphate  (cytosol_0)
   Genes: Pseudomonas_E_yamanorum_MAG_02__testmultiplegenomes.RAST.CDS.5113

3. cellobiose glucohydrolase, EC 3.2.1.21, 3.2.1.74
   H2O + CELB => 2 D-Glucose  (cytosol_0)
   Genes: Pseudomonas_E_yamanorum_MAG_02__testmultiplegenomes.RAST.CDS.2851